# Cardiolipin Biosynthesis CL(10:0/10:0/25:1(9Z)/27:1(11Z)) (SMP0002939, PW003737)

Organism: Saccharomyces cerevisiae
Category: Metabolite Pathway / Metabolic

## Description
The biosynthesis of cardiolipin (CL) begins in the endoplasmic reticulum. Glycerone phosphate interacts with an NADPH resulting in the release of NADP and glycerol 3-phosphate. Glycerol 3-phosphate reacts with glycerol-3-phosphate O-acyltransferase resulting in the release of 1-acyl-sn-glycerol 3-phosphate (lysophosphatidic acid or LysoPA). The resulting compound reacts with an acyl-CoA via lysophosphatidate acyltransferase, resulting in the release of a phosphatidic acid (PA or 1,2-diacyl-sn-glycerol 3-phosphate). Phosphatidic acid is transported to the mitochondrial outer membrane. Once in, it gets transported into the mitochondrial inner membrane. The phosphatidic acid reacts with cytidine triphosphate through a phosphatidate cytidyltransferase resulting in the release of a CDP-diacylglycerol (CDP-DG). The resulting compound reacts with a glycerol 3-phosphate through a CDP-diacylglycerol-glycerol-3-phosphate 3-phosphatidyltransferase resulting in the release of cytidine monophosphate and phosphatidylglycerophosphate (PGP). PGP reacts with phosphatidylglycerophosphatase GEP4 resulting in the release of phosphatidylglycerol (PG). PG reacts with a CDP-DG through a cardiolipin synthase resulting in the release of CL and cytidine monophosphate. Cardiolipin remodelling begins with the removal of an acyl chain to form 1-monolysocardiolipin (1-MLCL) via the lipase Cld1p. This is followed by the enzyme Taz1p transferring an acyl chain from a phospholipid (e.g. phosphatidylcholine) to reform cardiolipin.

## Reactions
1. Hydrogen Ion + Glycerone phosphate + NADPH => NADP + Glycerol 3-phosphate
2. (2E)-Hexadecenoyl-CoA + Glycerol 3-phosphate => Coenzyme A + 1-palmitoylglycerol 3-phosphate; catalyst: Glycerol-3-phosphate O-acyltransferase (GPT2, SCT1)
3. Palmityl-CoA + 1-palmitoylglycerol 3-phosphate => Coenzyme A + PA(10:0/10:0); catalyst: oleoyl-CoA: lysophosphatidate acyltransferase (LOA1, ALE1, TGL4, SLC1, TGL5)
4. Transport: PA(10:0/10:0) [Mitochondrial Outer Membrane] => PA(10:0/10:0) [Inner Membrane]; transporter: Ups1/Mdm35p heterodimer (UPS1, MDM35)
5. Transport: PA(10:0/10:0) [Endoplasmic Reticulum] => PA(10:0/10:0) [Mitochondrial Outer Membrane]; transporter: ERMES COMPLEX (MMM1, MDM12, MDM10, MDM34)
6. Cytidine triphosphate + Hydrogen Ion + PA(10:0/10:0) => CDP-DG(10:0/10:0) + Pyrophosphate; catalyst: Phosphatidate cytidylyltransferase (CDS1, TAM41); EC 2.7.7.41
7. CDP-DG(10:0/10:0) + Glycerol 3-phosphate => Cytidine monophosphate + PGP(10:0/10:0) + Hydrogen Ion; catalyst: CDP-diacylglycerol--glycerol-3-phosphate 3-phosphatidyltransferase (PGS1); EC 2.7.8.5
8. PGP(10:0/10:0) + Water => PG(10:0/10:0) + Phosphate; catalyst: Phosphatidylglycerophosphatase GEP4, mitochondrial (GEP4); EC 3.1.3.27
9. PG(10:0/10:0) + CDP-DG(25:1(9Z)/27:1(11Z)) => Cytidine monophosphate + CL(10:0/10:0/25:1(9Z)/27:1(11Z)) + Hydrogen Ion; catalyst: Cardiolipin synthase (CMP-forming) (CRD1); EC 2.7.8.41
10. CL(10:0/10:0/25:1(9Z)/27:1(11Z)) => CL(10:0/10:0/25:1(9Z)/27:1(11Z)) (the change is not specified)
11. CL(10:0/10:0/25:1(9Z)/27:1(11Z)) => 1-MLCL(0:0/16:0/16:0/16:0); catalyst: lipase Cldp1 (CENPK1137D_3078)
12. 1-MLCL(0:0/16:0/16:0/16:0) => 2-MLCL(16:0/16:0/16:0/0:0)
13. 2-MLCL(16:0/16:0/16:0/0:0) => 2-MLCL(16:0/16:0/16:0/0:0) (the change is not specified)
14. 2-MLCL(16:0/16:0/16:0/0:0) => CL(10:0/10:0/25:1(9Z)/27:1(11Z)); catalyst: transacylase Taz1p (CENPK1137D_1833)

## Proteins
Glycerol-3-phosphate O-acyltransferase 2 (GPT2, P36148); Glycerol-3-phosphate O-acyltransferase 1 (SCT1, P32784); acyl-CoA:lyso-phospholipid acyltransferase (ALE1, Q08548); Probable 1-acyl-sn-glycerol-3-phosphate acyltransferase (SLC1, P33333); Lipase 4 (TGL4, P36165); Lysophosphatidic acid:oleoyl-CoA acyltransferase 1 (LOA1, Q06508); Lipase 5 (TGL5, Q12043); CDP-diacylglycerol--glycerol-3-phosphate 3-phosphatidyltransferase (PGS1, P25578); Phosphatidate cytidylyltransferase, mitochondrial (TAM41, P53230); Phosphatidylglycerophosphatase GEP4, mitochondrial (GEP4, P38812); Protein UPS1, mitochondrial (UPS1, Q05776); Mitochondrial distribution and morphology protein 34 (MDM34, P53083); Phosphatidate cytidylyltransferase (CDS1, P38221); Mitochondrial distribution and morphology protein 35 (MDM35, O60200); Maintenance of mitochondrial morphology protein 1 (MMM1, P41800); Mitochondrial distribution and morphology protein 10 (MDM10, P18409); Mitochondrial distribution and morphology protein 12 (MDM12, Q92328); Cardiolipin synthase (CMP-forming) (CRD1, Q07560); lipase Cldp1 (CENPK1137D_3078, N1P9W4); transacylase Taz1p (CENPK1137D_1833, N1NWI7)

## Metabolites
(2E)-Hexadecenoyl-CoA; 1-MLCL(0:0/16:0/16:0/16:0); 1-palmitoylglycerol 3-phosphate; 2-MLCL(16:0/16:0/16:0/0:0); CDP-DG(10:0/10:0); CDP-DG(25:1(9Z)/27:1(11Z)); CL(10:0/10:0/25:1(9Z)/27:1(11Z)); Coenzyme A; Cytidine monophosphate; Cytidine triphosphate; Glycerol 3-phosphate; Glycerone phosphate; Hydrogen Ion; NADP; NADPH; PA(10:0/10:0); PG(10:0/10:0); PGP(10:0/10:0); Palmityl-CoA; Phosphate; Pyrophosphate; Water

## References
PMID 8196651, PMID 7961476, PMID 15210723, PMID 7476212, PMID 8789261, PMID 9169874, PMID 11544256, PMID 8196765, PMID 24374639, PMID 7608137, PMID 1332308, PMID 8972579, PMID 8203164